Path2Models BMID000000142333: Benzoate degradation
Organism: Lactobacillus delbrueckii subsp. bulgaricus (strain 2038)
3 reactions and 3 genes.
The model assigns no subsystems; reactions are grouped by the KEGG pathway of their KEGG reaction, so a group may be only a fragment of its pathway. Arrows are two-way because the pipeline did not curate directions.

1. Acetyl-CoA:acetyl-CoA C-acetyltransferase (MNXR341_i), EC 2.3.1.16, 2.3.1.9
   CoA + acetoacetyl-CoA(4-) ⇌ 2 acetyl-CoA(4-)  (intracellular)
   Genes: LBU_0748

2. acetaldehyde:NAD+ oxidoreductase (CoA-acetylating) (MNXR353_i), EC 1.2.1.10
   H(+) + NADH(2-) + acetyl-CoA(4-) ⇌ CoA + acetaldehyde + NAD(+)  (intracellular)
   Genes: LBU_0777

3. R03966 (MNXR59574_i), EC 5.3.2.-, 5.3.2.6
   (3E)-2-oxohex-3-enedioate ⇌ (3E)-2-oxohex-3-enedioate  (intracellular)
   Genes: LBU_0031

Genes: LBU_0748, LBU_0031, LBU_0777